One subsystem of Path2Models BMID000000142036, a genome-scale metabolic model of Danio rerio: 39 reactions and 51 genes.
The model assigns no subsystems; reactions are grouped by the KEGG pathway of their KEGG reaction, so a group may be only a fragment of its pathway. Arrows are two-way because the pipeline did not curate directions.

1. succinyl-CoA:acetoacetate CoA-transferase, EC 2.8.3.5
   acetoacetate + succinyl-CoA(5-) <=> acetoacetyl-CoA(4-) + succinate(2-)  (intracellular)
   Genes: oxct1a or oxct1b

2. Acetyl-CoA:acetyl-CoA C-acetyltransferase, EC 2.3.1.16, 2.3.1.9
   CoA + acetoacetyl-CoA(4-) <=> 2 acetyl-CoA(4-)  (intracellular)
   Genes: acat2 or acat1

3. acetyl-CoA:acetoacetyl-CoA C-acetyltransferase (thioester-hydrolysing, carboxymethyl-forming), EC 2.3.3.10, 4.1.3.5
   H(+) + CoA + (3S)-3-hydroxy-3-methylglutaryl-CoA(5-) <=> acetoacetyl-CoA(4-) + H2O + acetyl-CoA(4-)  (intracellular)
   Genes: hmgcs1

4. (S)-3-hydroxy-3-methylglutaryl-CoA acetoacetate-lyase (acetyl-CoA-forming), EC 4.1.3.4
   acetoacetate + acetyl-CoA(4-) <=> (3S)-3-hydroxy-3-methylglutaryl-CoA(5-)  (intracellular)
   Genes: hmgcl

5. (S)-3-Hydroxy-3-methylglutaryl-CoA hydro-lyase (trans-3-methylglutaconyl-CoA-forming), EC 4.2.1.18
   H2O + 3-methylglutaconyl-CoA <=> (3S)-3-hydroxy-3-methylglutaryl-CoA(5-)  (intracellular)
   Genes: auh

6. acetyl-CoA:propanoyl-CoA 2-C-acetyltransferase, EC 2.3.1.16, 2.3.1.9
   CoA + 2-methylacetoacetyl-CoA(4-) <=> acetyl-CoA(4-) + propionyl-CoA(4-)  (intracellular)
   Genes: hadhb or acaa2 or acaa1

7. Propanoyl-CoA:carbon-dioxide ligase (ADP-forming), EC 6.4.1.3
   H(+) + (S)-methylmalonyl-CoA(5-) + ADP + phosphate <=> ATP + bicarbonate + propionyl-CoA(4-)  (intracellular)
   Genes: pccb or pcca

8. 3-Methylcrotonoyl-CoA:carbon-dioxide ligase (ADP-forming), EC 6.4.1.4
   H(+) + ADP + phosphate + 3-methylglutaconyl-CoA <=> ATP + 3-methylbut-2-enoyl-CoA + bicarbonate  (intracellular)
   Genes: si:ch211-198n5.11 or mccc2 or mccc1 or mccc1

9. 3-Hydroxyisopentyl-CoA hydro-lyase, EC 4.2.1.17
   H2O + 3-methylbut-2-enoyl-CoA <=> 3-hydroxyisovaleryl-CoA  (intracellular)
   Genes: ehhadh or echs1 or hadhaa or hadhab

10. 3-methylbutanoyl-CoA:(acceptor) 2,3-oxidoreductase, EC 1.3.8.4, 1.3.8.7, 1.3.99.10, 1.3.99.3
   H(+) + isovaleryl-CoA + FAD <=> H(+) + FADH2 + 3-methylbut-2-enoyl-CoA  (intracellular)
   Genes: ivd or acadm

11. (S)-Methylmalonate semialdehyde:NAD+ oxidoreductase (CoA-propanoylating), EC 1.2.1.27
   CoA + NAD(+) + (S)-methylmalonate semialdehyde <=> NADH(2-) + CO(2) + propionyl-CoA(4-)  (intracellular)
   Genes: aldh6a1

12. R07603, EC 1.2.4.4
   2 H(+) + (S)-3-methyl-2-oxovalerate + Thiamine diphosphate <=> CO(2) + 2-Methyl-1-hydroxybutyl-TPP  (intracellular)
   Genes: bckdha or bckdhb

13. R07604, EC 1.2.4.4
   H(+) + [Dihydrolipoyllysine-residue (2-methylpropanoyl)transferase] S-(2-methylbutanoyl)dihydrolipoyllysine + Thiamine diphosphate <=> 2-Methyl-1-hydroxybutyl-TPP + Enzyme N6-(lipoyl)lysine  (intracellular)
   Genes: bckdha or bckdhb

14. enzyme N6-(dihydrolipoyl)lysine:NAD+ oxidoreductase, EC 1.8.1.4
   H(+) + NADH(2-) + Enzyme N6-(lipoyl)lysine <=> dihydrolipoylprotein + NAD(+)  (intracellular)
   Genes: dld or dlst or ogdhl or ogdha or ogdhb

15. (S)-2-methylbutanoyl-CoA:enzyme N6-(dihydrolipoyl)lysine S-(2-methylbutanoyl)transferase, EC 2.3.1.168
   dihydrolipoylprotein + 2-methylbutanoyl-CoA <=> CoA + [Dihydrolipoyllysine-residue (2-methylpropanoyl)transferase] S-(2-methylbutanoyl)dihydrolipoyllysine  (intracellular)
   Genes: dbt

16. 2-methylpropanoyl-CoA:enzyme N6-(dihydrolipoyl)lysine S-(2-methylpropanoyl)transferase, EC 2.3.1.168
   dihydrolipoylprotein + isobutyryl-CoA <=> CoA + [Dihydrolipoyllysine-residue (2-methylpropanoyl)transferase] S-(2-methylpropanoyl)dihydrolipoyllysine  (intracellular)
   Genes: dbt

17. R07600, EC 1.2.4.4
   H(+) + [Dihydrolipoyllysine-residue (2-methylpropanoyl)transferase] S-(2-methylpropanoyl)dihydrolipoyllysine + Thiamine diphosphate <=> 2-Methyl-1-hydroxypropyl-TPP + Enzyme N6-(lipoyl)lysine  (intracellular)
   Genes: bckdha or bckdhb

18. R07599, EC 1.2.4.4
   2 H(+) + 3-methyl-2-oxobutanoate + Thiamine diphosphate <=> CO(2) + 2-Methyl-1-hydroxypropyl-TPP  (intracellular)
   Genes: bckdha or bckdhb

19. R07601, EC 1.2.4.4
   2 H(+) + 4-methyl-2-oxopentanoate + Thiamine diphosphate <=> CO(2) + 3-Methyl-1-hydroxybutyl-TPP  (intracellular)
   Genes: bckdha or bckdhb

20. R07602, EC 1.2.4.4
   H(+) + [Dihydrolipoyllysine-residue (2-methylpropanoyl)transferase] S-(3-methylbutanoyl)dihydrolipoyllysine + Thiamine diphosphate <=> 3-Methyl-1-hydroxybutyl-TPP + Enzyme N6-(lipoyl)lysine  (intracellular)
   Genes: bckdha or bckdhb

21. 3-methylbutanoyl-CoA:enzyme N6-(dihydrolipoyl)lysine S-(3-methylbutanoyl)transferase, EC 2.3.1.168
   dihydrolipoylprotein + isovaleryl-CoA <=> CoA + [Dihydrolipoyllysine-residue (2-methylpropanoyl)transferase] S-(3-methylbutanoyl)dihydrolipoyllysine  (intracellular)
   Genes: dbt

22. 3-Hydroxy-2-methylpropanoate:NAD+ oxidoreductase, EC 1.1.1.31, 1.1.1.35
   3-hydroxy-2-isobutyrate + NAD(+) <=> H(+) + NADH(2-) + (S)-methylmalonate semialdehyde  (intracellular)
   Genes: ehhadh or hadh or hibadhb

23. (S)-Methylmalonate semialdehyde:oxygen oxidoreductase, EC 1.2.3.1
   H2O + dioxygen + (S)-methylmalonate semialdehyde <=> H(+) + methylmalonate(2-) + hydrogen peroxide  (intracellular)
   Genes: aox6 or aox5

24. (S)-Methylmalonate semialdehyde:NAD+ oxidoreductase, EC 1.2.1.3
   H2O + NAD(+) + (S)-methylmalonate semialdehyde <=> 2 H(+) + NADH(2-) + methylmalonate(2-)  (intracellular)
   Genes: aldh9a1a.1 or 100332355 or aldh3a2a or aldh7a1 or aldh2.2 or aldh2.1 or aldh9a1b

25. (2S,3S)-3-hydroxy-2-methylbutanoyl-CoA:NAD+ oxidoreductase, EC 1.1.1.178, 1.1.1.35
   H(+) + NADH(2-) + 2-methylacetoacetyl-CoA(4-) <=> (2S,3S)-3-hydroxy-2-methylbutanoyl-CoA(4-) + NAD(+)  (intracellular)
   Genes: ehhadh or hadh or hsd17b10

26. (2S,3S)-3-Hydroxy-2-methylbutanoyl-CoA hydro-liase, EC 4.2.1.17
   H2O + 2-methylbut-2-enoyl-CoA <=> (2S,3S)-3-hydroxy-2-methylbutanoyl-CoA(4-)  (intracellular)
   Genes: ehhadh or echs1 or hadhaa or hadhab

27. L-leucine:NAD+ oxidoreductase (deaminating), EC 1.4.1.9
   H(+) + NADH(2-) + NH4(+) + 4-methyl-2-oxopentanoate <=> L-leucine zwitterion + H2O + NAD(+)  (intracellular)
   Genes: bcat1 or bcat2

28. L-Leucine:2-oxoglutarate aminotransferase, EC 2.6.1.42, 2.6.1.6, 2.6.1.67
   4-methyl-2-oxopentanoate + L-glutamate <=> L-leucine zwitterion + 2-oxoglutarate  (intracellular)
   Genes: bcat1 or bcat2

29. L-Valine:2-oxoglutarate aminotransferase, EC 2.6.1.42, 2.6.1.6
   3-methyl-2-oxobutanoate + L-glutamate <=> L-valine zwitterion + 2-oxoglutarate  (intracellular)
   Genes: bcat1 or bcat2

30. L-Isoleucine:2-oxoglutarate aminotransferase, EC 2.6.1.42, 2.6.1.67
   2-oxoglutarate + L-isoleucine zwitterion <=> (S)-3-methyl-2-oxovalerate + L-glutamate  (intracellular)
   Genes: bcat1 or bcat2 or il4i1

31. L-Isoleucine:oxygen oxidoreductase (deaminating), EC 1.4.3.2
   H2O + L-isoleucine zwitterion + dioxygen <=> NH4(+) + hydrogen peroxide + (S)-3-methyl-2-oxovalerate  (intracellular)
   Genes: il4i1 or bcat1 or bcat2

32. L-Valine:NAD+ oxidoreductase(deaminating), EC 1.4.1.23, 1.4.1.9
   H(+) + NADH(2-) + NH4(+) + 3-methyl-2-oxobutanoate <=> L-valine zwitterion + H2O + NAD(+)  (intracellular)
   Genes: bcat1 or bcat2

33. L-3-amino-isobutanoate:2-oxoglutarate aminotransferase, EC 2.6.1.22
   2-oxoglutarate + (S)-3-aminoisobutyric acid zwitterion <=> L-glutamate + (S)-methylmalonate semialdehyde  (intracellular)
   Genes: abat

34. (R)-Methylmalonyl-CoA CoA-carbonylmutase, EC 5.4.99.2
   succinyl-CoA(5-) <=> (R)-methylmalonyl-CoA(5-)  (intracellular)
   Genes: mmut

35. Methylmalonyl-CoA epimerase, EC 5.1.99.1
   (R)-methylmalonyl-CoA(5-) <=> (S)-methylmalonyl-CoA(5-)  (intracellular)
   Genes: mcee

36. (S)-3-Hydroxyisobutyryl-CoA hydro-lyase, EC 4.2.1.17
   H2O + methacrylyl-CoA <=> (S)-3-hydroxyisobutyryl-CoA  (intracellular)
   Genes: ehhadh or echs1 or hadhaa or hadhab

37. (S)-3-Hydroxyisobutyryl-CoA hydrolase, EC 3.1.2.4
   H2O + (S)-3-hydroxyisobutyryl-CoA <=> H(+) + CoA + 3-hydroxy-2-isobutyrate  (intracellular)
   Genes: hibch

38. 2-methylpropanoyl-CoA:(acceptor) 2,3-oxidoreductase, EC 1.3.8.1, 1.3.8.7, 1.3.99.-, 1.3.99.12
   AH2 + methacrylyl-CoA <=> isobutyryl-CoA + an oxidized electron acceptor  (intracellular)
   Genes: acadm or acads or acad8

39. (S)-2-methylbutanoyl-CoA:acceptor 2,3-oxidoreductase, EC 1.3.8.1, 1.3.8.7, 1.3.99.12, 1.3.99.2, 1.3.99.3
   AH2 + 2-methylbut-2-enoyl-CoA <=> 2-methylbutanoyl-CoA + an oxidized electron acceptor  (intracellular)
   Genes: acadm or acads

Genes: dld, dlst, ogdhl, ogdha, ogdhb, acat2, acat1, hmgcs1, hmgcl, oxct1a, oxct1b, bckdha, bckdhb, auh, si:ch211-198n5.11, mccc2, mccc1, ehhadh, echs1, hadhaa, hadhab, ivd, acadm, bcat1, bcat2, hadhb, acaa2, acaa1, hadh, hibadhb, dbt, il4i1, mmut, mcee, pccb, pcca, aox6, aox5, aldh9a1a.1, 100332355, aldh3a2a, aldh7a1, aldh2.2, aldh2.1, aldh9a1b, aldh6a1, abat, hsd17b10, hibch, acads, acad8

Subsystem: Valine, leucine and isoleucine degradation